Cardiolipin Biosynthesis CL(18:1(11Z)/16:1(9Z)/18:1(11Z)/18:1(9Z)) (SMP0028460, PW029337)

Organism: Homo sapiens
Category: Metabolite Pathway / Metabolic

Description
Cardiolipin (CL) is an important component of the inner mitochondrial membrane where it constitutes about 20% of the total lipid composition. It is essential for the optimal function of numerous enzymes that are involved in mitochondrial energy metabolism. (Wikipedia) Cardiolipin biosynthesis occurs mainly in the mitochondria, but there also exists an alternative synthesis route for CDP-diacylglycerol that takes place in the endoplasmic reticulum. This second route may supplement this pathway. All membrane-localized enzymes are coloured dark green in the image. First, dihydroxyacetone phosphate (or glycerone phosphate) from glycolysis is used by the cytosolic enzyme glycerol-3-phosphate dehydrogenase [NAD(+)] to synthesize sn-glycerol 3-phosphate. Second, the mitochondrial outer membrane enzyme glycerol-3-phosphate acyltransferase esterifies an acyl-group to the sn-1 position of sn-glycerol 3-phosphate to form 1-acyl-sn-glycerol 3-phosphate (lysophosphatidic acid or LPA). Third, the enzyme 1-acyl-sn-glycerol-3-phosphate acyltransferase converts LPA into phosphatidic acid (PA or 1,2-diacyl-sn-glycerol 3-phosphate) by esterifying an acyl-group to the sn-2 position of the glycerol backbone. PA is then transferred to the inner mitochondrial membrane to continue cardiolipin synthesis. Fourth, magnesium-dependent phosphatidate cytidylyltransferase catalyzes the conversion of PA into CDP-diacylglycerol. Fifth, CDP-diacylglycerol--glycerol-3-phosphate 3-phosphatidyltransferase synthesizes phosphatidylglycerophosphate (PGP). Sixth, phosphatidylglycerophosphatase and protein-tyrosine phosphatase dephosphorylates PGP to form phosphatidylglycerol (PG). Last, cardiolipin synthase catalyzes the synthesis of cardiolipin by transferring a phosphatidyl group from a second CDP-diacylglycerol to PG. It requires a divalent metal cation cofactor.

Proteins
Phosphatidate cytidylyltransferase 2 (CDS2, O95674); Cardiolipin synthase (CRLS1, Q9UJA2); CDP-diacylglycerol--glycerol-3-phosphate 3-phosphatidyltransferase, mitochondrial (PGS1, Q32NB8); Glycerol-3-phosphate acyltransferase 1, mitochondrial (GPAM, Q9HCL2); Glycerol-3-phosphate dehydrogenase [NAD(+)], cytoplasmic (GPD1, P21695); Phosphatidylglycerophosphatase and protein-tyrosine phosphatase 1 (PTPMT1, Q8WUK0); 1-acyl-sn-glycerol-3-phosphate acyltransferase epsilon (AGPAT5, Q9NUQ2)

Metabolites
CDP-DG(18:1(11Z)/16:1(9Z)); CDP-DG(18:1(11Z)/18:1(9Z)); CL(18:1(11Z)/16:1(9Z)/18:1(11Z)/18:1(9Z)); Coenzyme A; Cytidine monophosphate; Cytidine triphosphate; Dihydroxyacetone phosphate; Glycerol 3-phosphate; Hydrogen Ion; LPA(18:1(11Z)/0:0); NAD; NADH; PA(18:1(11Z)/16:1(9Z)); PG(18:1(11Z)/16:1(9Z)); PGP(18:1(11Z)/16:1(9Z)); Palmitoleyl-CoA; Phosphate; Pyrophosphate; Water; cis-Vaccenoyl-CoA

Steps
1. NADH + Dihydroxyacetone phosphate + Hydrogen Ion => NAD + Glycerol 3-phosphate; catalyst: Glycerol-3-phosphate dehydrogenase [NAD(+)], cytoplasmic (GPD1)
2. Glycerol 3-phosphate + cis-Vaccenoyl-CoA => Coenzyme A + LPA(18:1(11Z)/0:0); catalyst: Glycerol-3-phosphate acyltransferase 1, mitochondrial (GPAM)
3. Palmitoleyl-CoA + LPA(18:1(11Z)/0:0) => Coenzyme A + PA(18:1(11Z)/16:1(9Z)); catalyst: 1-acyl-sn-glycerol-3-phosphate acyltransferase epsilon (AGPAT5)
4. Cytidine triphosphate + PA(18:1(11Z)/16:1(9Z)) => CDP-DG(18:1(11Z)/16:1(9Z)) + Pyrophosphate; catalyst: Phosphatidate cytidylyltransferase 2 (CDS2); EC 2.7.7.41
5. CDP-DG(18:1(11Z)/16:1(9Z)) + Glycerol 3-phosphate => Cytidine monophosphate + PGP(18:1(11Z)/16:1(9Z)); catalyst: CDP-diacylglycerol--glycerol-3-phosphate 3-phosphatidyltransferase, mitochondrial (PGS1); EC 2.7.8.5
6. Water + PGP(18:1(11Z)/16:1(9Z)) => PG(18:1(11Z)/16:1(9Z)) + Phosphate; catalyst: Phosphatidylglycerophosphatase and protein-tyrosine phosphatase 1 (PTPMT1)
7. PG(18:1(11Z)/16:1(9Z)) + CDP-DG(18:1(11Z)/18:1(9Z)) => Cytidine monophosphate + CL(18:1(11Z)/16:1(9Z)/18:1(11Z)/18:1(9Z)); catalyst: Cardiolipin synthase (CRLS1)

Linked pathways
Glycolysis via Dihydroxyacetone phosphate

References
PMID 16678169, PMID 21173190, PMID 22409430, PMID 18238778, PMID 16460752, PMID 24549054, PMID 7772607, PMID 14702039, PMID 17974005